One subsystem of SRR9220585.asm1 (Gibbons-Lab/2021_microbiome_course_data), a genome-scale metabolic model of an organism or community that the file does not name: 6 reactions and 18 genes.
The model file names no subsystems; reactions are grouped by the subsystem or pathway that their identifiers have in BiGG, VMH, KEGG or MetaCyc, so a group may be only a fragment of its pathway.

reaction | equation | compartment | EC | gene rule | PMID
FMN reductase  NADPH dependent | FMN C17H19N4O9P + H+ + NADPH => Flavin mononucleotide reduced C17H21N4O9P + NADP+ | cytosol | - | k141_1741_53 | -
Heme O synthase | Farnesyl diphosphate + H2O + Protoheme => Heme O C49H56FeN4O5 + Diphosphate | cytosol | 2.5.1.- | k141_1990_86 | -
Menaquinol oxidase  71 protons | 2 H+ [cytosol] + Menaquinol 7 [cytosol] + 0.5 O2 [cytosol] => H2O [cytosol] + 2 H+ [extracellular space] + Menaquinone 7 [cytosol] | several | - | (k141_1313_90 and k141_981_79) or (k141_1990_83 and k141_1990_84) or (k141_1313_90 and k141_1741_92 and k141_1741_93 and k141_981_79) | -
NADH dehydrogenase  Menaquinone 7  no proton | H+ + Menaquinone 7 + NADH => Menaquinol 7 + NAD+ | cytosol | - | k141_1565_7 or k141_511_26 | -
Menauinol oxidase  72 protons | 4 H+ [cytosol] + Menaquinol 7 [cytosol] + 0.5 O2 [cytosol] => H2O [cytosol] + 4 H+ [extracellular space] + Menaquinone 7 [cytosol] | several | - | k141_1990_82 and k141_1990_83 and k141_1990_84 | -
Nitrate reductase | 2 H+ [cytosol] + Menaquinol 7 [cytosol] + Nitrate [cytosol] => H2O [cytosol] + 2 H+ [extracellular space] + Menaquinone 7 [cytosol] + Nitrite [cytosol] | several | - | k141_637_191 or (k141_1215_58 and k141_637_191) or (k141_163_6 and k141_163_9 and k141_580_30) or (k141_163_7 and k141_163_8 and k141_163_9) | -

Genes: k141_1313_90, k141_981_79, k141_1990_83, k141_1990_84, k141_1741_92, k141_1741_93, k141_1990_82, k141_1741_53, k141_1990_86, k141_1565_7, k141_511_26, k141_637_191, k141_1215_58, k141_163_6, k141_163_9, k141_580_30, k141_163_7, k141_163_8

Subsystem: Membrane bioenergetics